Benzoate degradation - Pseudomonas aeruginosa LES431
KEGG pathway pael00362
Organism: Pseudomonas aeruginosa LES431 (Prokaryotes > Bacteria > other Gammaproteobacteria > Pseudomonas)
Derived from the reference map by orthology, which does not show that the pathway is active here.
Class: Metabolism > Xenobiotics biodegradation and metabolism

Catechol ortho-cleavage, catechol => 3-oxoadipate (module M00568, complete in this genome):
1) Catechol => cis,cis-Muconate. Catechol + Oxygen <=> cis,cis-Muconate (R00817, EC 1.13.11.1). Catalysed by catechol 1,2-dioxygenase: T223_14310.
2) cis,cis-Muconate <=> (S)-5-Oxo-2,5-dihydrofuran-2-acetate (R06989, EC 5.5.1.1). Catalysed by muconate cycloisomerase: T223_14300.
3) (S)-5-Oxo-2,5-dihydrofuran-2-acetate <=> 2-Oxo-2,3-dihydrofuran-5-acetate (R06990, EC 5.3.3.4). Catalysed by muconolactone D-isomerase: T223_14305.
4) 2-Oxo-2,3-dihydrofuran-5-acetate => 3-Oxoadipate. 2-Oxo-2,3-dihydrofuran-5-acetate + H2O <=> 3-Oxoadipate (R02991, EC 3.1.1.24). Catalysed by 3-oxoadipate enol-lactonase: T223_01145, T223_02425, T223_09245.

Further reactions:
* Cyclohexane-1-carboxylate => trans-4-Hydroxycyclohexanecarboxylate. Cyclohexane-1-carboxylate + 2 Reduced ferredoxin + Oxygen + 2 H+ <=> trans-4-Hydroxycyclohexanecarboxylate + 2 Oxidized ferredoxin + H2O (R13327, EC 1.14.15.40). Catalysed by ferredoxin, 2Fe-2S: T223_05730, T223_13365.
* 3-Oxoadipyl-CoA => Succinyl-CoA + Acetyl-CoA. Succinyl-CoA + Acetyl-CoA <=> CoA + 3-Oxoadipyl-CoA (R00829, EC 2.3.1.16, 2.3.1.174). Catalysed by acetyl-CoA acyltransferase: T223_08030, fadA (T223_10340), T223_10715; 3-oxoadipyl-CoA thiolase: T223_01130.
* 3,4-Dihydroxybenzoate => 3-Carboxy-cis,cis-muconate. 3,4-Dihydroxybenzoate + Oxygen <=> 3-Carboxy-cis,cis-muconate (R01631, EC 1.13.11.3). Catalysed by protocatechuate 3,4-dioxygenase, alpha subunit: T223_00785; protocatechuate 3,4-dioxygenase, beta subunit: T223_00780.
* 3-Carboxy-cis,cis-muconate => 2-Carboxy-2,5-dihydro-5-oxofuran-2-acetate. 2-Carboxy-2,5-dihydro-5-oxofuran-2-acetate <=> 3-Carboxy-cis,cis-muconate (R03307, EC 5.5.1.2). Catalysed by 3-carboxy-cis,cis-muconate cycloisomerase: T223_01140.
* 2-Carboxy-2,5-dihydro-5-oxofuran-2-acetate <=> 2-Oxo-2,3-dihydrofuran-5-acetate. 2-Carboxy-2,5-dihydro-5-oxofuran-2-acetate <=> 2-Oxo-2,3-dihydrofuran-5-acetate + CO2 (R03470, EC 4.1.1.44). Catalysed by 4-carboxymuconolactone decarboxylase: T223_01150, T223_24845.
* 4-Hydroxybenzoate <=> 3,4-Dihydroxybenzoate. 4-Hydroxybenzoate + Oxygen + NADPH + H+ <=> 3,4-Dihydroxybenzoate + NADP+ + H2O (R01298, EC 1.14.13.2). Catalysed by p-hydroxybenzoate 3-monooxygenase: T223_01225.
* 4-Hydroxybenzoyl-CoA => 4-Hydroxybenzoate. 4-Hydroxybenzoyl-CoA + H2O <=> 4-Hydroxybenzoate + CoA (R01301, EC 3.1.2.23). Catalysed by 4-hydroxybenzoyl-CoA thioesterase: T223_22205.
* 3-Hydroxypimeloyl-CoA => 3-Oxopimeloyl-CoA. 3-Hydroxypimeloyl-CoA + NAD+ <=> 3-Oxopimeloyl-CoA + NADH + H+ (R05305, EC 1.1.1.35). Catalysed by 3-hydroxyacyl-CoA dehydrogenase / enoyl-CoA hydratase / 3-hydroxybutyryl-CoA epimerase: T223_18370; 3-hydroxyacyl-CoA dehydrogenase / enoyl-CoA hydratase / 3-hydroxybutyryl-CoA epimerase / enoyl-CoA isomerase: fadB (T223_10335).
* 3-Oxopimeloyl-CoA => Glutaryl-CoA. 3-Oxopimeloyl-CoA + CoA <=> Glutaryl-CoA + Acetyl-CoA (R05586, EC 2.3.1.16). Catalysed by acetyl-CoA acyltransferase: T223_08030, fadA, T223_10715.
* Glutaryl-CoA => Crotonoyl-CoA. Glutaryl-CoA + Electron-transferring flavoprotein <=> Crotonoyl-CoA + Reduced electron-transferring flavoprotein + CO2 (R02488, EC 1.3.8.6). Catalysed by glutaryl-CoA dehydrogenase: T223_02250.
* Crotonoyl-CoA => (S)-3-Hydroxybutanoyl-CoA. (S)-3-Hydroxybutanoyl-CoA <=> Crotonoyl-CoA + H2O (R03026, EC 4.2.1.17). Catalysed by enoyl-CoA hydratase: T223_07170, T223_18930; 3-hydroxyacyl-CoA dehydrogenase / enoyl-CoA hydratase / 3-hydroxybutyryl-CoA epimerase: T223_18370; 3-hydroxyacyl-CoA dehydrogenase / enoyl-CoA hydratase / 3-hydroxybutyryl-CoA epimerase / enoyl-CoA isomerase: fadB.
* (S)-3-Hydroxybutanoyl-CoA => Acetoacetyl-CoA. (S)-3-Hydroxybutanoyl-CoA + NADP+ <=> Acetoacetyl-CoA + NADPH + H+ (R01976, EC 1.1.1.157). Catalysed by 3-hydroxybutyryl-CoA dehydrogenase: T223_07175.
* Acetoacetyl-CoA => Acetyl-CoA. 2 Acetyl-CoA <=> CoA + Acetoacetyl-CoA (R00238, EC 2.3.1.16, 2.3.1.9). Catalysed by acetyl-CoA C-acetyltransferase: T223_05155, T223_14070, T223_16965, T223_18375, T223_26465; acetyl-CoA acyltransferase: T223_08030, fadA, T223_10715.
* Benzoate => (1R,6S)-1,6-Dihydroxycyclohexa-2,4-diene-1-carboxylate. Benzoate + NADH + H+ + Oxygen <=> (1R,6S)-1,6-Dihydroxycyclohexa-2,4-diene-1-carboxylate + NAD+ (R05621, EC 1.14.12.10). Catalysed by benzoate/toluate 1,2-dioxygenase subunit alpha: T223_14255; benzoate/toluate 1,2-dioxygenase subunit beta: T223_14260; benzoate/toluate 1,2-dioxygenase reductase component: T223_14265.
* (1R,6S)-1,6-Dihydroxycyclohexa-2,4-diene-1-carboxylate => Catechol. (1R,6S)-1,6-Dihydroxycyclohexa-2,4-diene-1-carboxylate + NAD+ <=> Catechol + NADH + CO2 + H+ (R00813, EC 1.3.1.25). Catalysed by dihydroxycyclohexadiene carboxylate dehydrogenase: benD (T223_14270).
* Benzoate => (1R,6S)-1,6-Dihydroxycyclohexa-2,4-diene-1-carboxylate. Benzoate + NADPH + H+ + Oxygen <=> (1R,6S)-1,6-Dihydroxycyclohexa-2,4-diene-1-carboxylate + NADP+ (R05622, EC 1.14.12.10). Catalysed by benzoate/toluate 1,2-dioxygenase subunit alpha: T223_14255; benzoate/toluate 1,2-dioxygenase subunit beta: T223_14260; benzoate/toluate 1,2-dioxygenase reductase component: T223_14265.

Compounds on the reference map, across all species:
Pyruvate; Acetyl-CoA; Oxaloacetate; Acetaldehyde; Catechol; Succinyl-CoA; Phenol; 4-Hydroxybenzoate; Benzoate; 2,3-Dihydroxybenzoate; 3,4-Dihydroxybenzoate; Acetoacetyl-CoA; Benzoyl-CoA; Glutaryl-CoA; Hydroquinone; 3-Hydroxybenzoate; 2-Hydroxy-2,4-pentadienoate; 2,5-Dihydroxybenzoate; 2-Hydroxymuconate semialdehyde; 3-Oxoadipate; Crotonoyl-CoA; Pimeloyl-CoA; (S)-3-Hydroxybutanoyl-CoA; 3-Carboxy-cis,cis-muconate; 2-Carboxy-2,5-dihydro-5-oxofuran-2-acetate; Benzene; Resorcinol; 2-Maleylacetate; 3-Oxoadipyl-CoA; Glutaconyl-1-CoA; cis,cis-Muconate; 2-Hydroxymuconate; 4-Methoxybenzoate; Benzene-1,2,4-triol; 4-Hydroxybenzoyl-CoA; gamma-Oxalocrotonate; 2-Oxo-2,3-dihydrofuran-5-acetate; 4-Hydroxy-2-oxopentanoate; 2-Pyrone-4,6-dicarboxylate; 3-Hydroxy-cis,cis-muconate; 4-Oxocyclohexanecarboxylate; cis-1,2-Dihydrobenzene-1,2-diol; 4-Carboxy-4-hydroxy-2-oxoadipate; (1E,3E)-4-Hydroxybuta-1,3-diene-1,2,4-tricarboxylate; trans-4-Hydroxycyclohexanecarboxylate; (1E)-4-Oxobut-1-ene-1,2,4-tricarboxylate; 3-Carboxy-2-hydroxymuconate semialdehyde; 4-Carboxy-2-hydroxymuconate semialdehyde; 3-Carboxy-2,5-dihydro-5-oxofuran-2-acetate; 2-Hydroxy-2-hydropyrone-4,6-dicarboxylate; Parapyruvate; 4-Methylene-2-oxoglutarate; (1R,6S)-1,6-Dihydroxycyclohexa-2,4-diene-1-carboxylate; Cyclohexa-1,5-diene-1-carbonyl-CoA; 2-Aminobenzenesulfonate; 3-Sulfocatechol; 3-Hydroxypimeloyl-CoA; 3-Oxopimeloyl-CoA; 6-Carboxyhex-2-enoyl-CoA; 6-Hydroxycyclohex-1-ene-1-carbonyl-CoA; Cyclohexa-2,5-diene-1-carbonyl-CoA; Cyclohexa-1,4-diene-1-carbonyl-CoA; Cyclohex-1-ene-1-carbonyl-CoA; 2-Hydroxycyclohexane-1-carbonyl-CoA; 2-Oxocyclohexane-1-carbonyl-CoA; 6-Oxocyclohex-1-ene-1-carbonyl-CoA; Cyclohexane-1-carboxylate; Cyclohexane-1-carbonyl-CoA; 5-Carboxy-2-pentenoyl-CoA; (S)-5-Oxo-2,5-dihydrofuran-2-acetate; 3,4-Didehydroadipyl-CoA; 3,4-Didehydroadipyl-CoA semialdehyde; 2,3-Epoxy-2,3-dihydrobenzoyl-CoA; 2,6-Dihydroxybenzoate; cis-4-Hydroxycyclohexane-1-carboxylate; 4-Oxocyclohex-2-ene-1-carboxylate; 4-Oxocyclohex-2,5-dienecarboxylate

Modules complete in this genome:
* Benzoate degradation, benzoate => catechol / methylbenzoate => methylcatechol (M00551)
* Catechol ortho-cleavage, catechol => 3-oxoadipate (M00568)

Related pathways:
* Glycolysis / Gluconeogenesis; Citrate cycle (TCA cycle); Tyrosine metabolism; Phenylalanine metabolism; Chlorocyclohexane and chlorobenzene degradation; Aminobenzoate degradation; Folate biosynthesis
